Metabolic pathways - Corynebacterium matruchotii (part 4 of 5)
KEGG pathway cmat01100
Organism: Corynebacterium matruchotii (Prokaryotes > Bacteria > Actinomycetota > Corynebacterium)
Projected from a reference pathway through KEGG orthologs, so not all of it need apply to this organism.
Only part of this genome's gene assignments is listed here.

Further reactions:
3-Ketopimeloyl-[acp] methyl ester <=> 3-Hydroxypimeloyl-[acp] methyl ester. 3-Ketopimeloyl-[acp] methyl ester + NADPH + H+ <=> 3-Hydroxypimeloyl-[acp] methyl ester + NADP+ (R10120, EC 1.1.1.100). Catalysed by 3-oxoacyl-[acyl-carrier protein] reductase: HBA49_07475, HBA49_11035.
Guanosine <=> alpha-D-Ribose 1-phosphate. Guanosine + Orthophosphate <=> Guanine + alpha-D-Ribose 1-phosphate (R02147, EC 2.4.2.1). Catalysed by purine-nucleoside/S-methyl-5'-thioadenosine phosphorylase / adenosine deaminase: pgeF.
6,7-Dimethyl-8-(D-ribityl)lumazine <=> Riboflavin. 2 6,7-Dimethyl-8-(D-ribityl)lumazine <=> Riboflavin + 5-Amino-6-(1-D-ribitylamino)uracil (R00066, EC 2.5.1.9). Catalysed by riboflavin synthase: HBA49_00685.
Riboflavin <=> FMN. ATP + Riboflavin <=> ADP + FMN (R00549, EC 2.7.1.26). Catalysed by riboflavin kinase / FMN adenylyltransferase: HBA49_01530.
FMN <=> FAD. ATP + FMN <=> Diphosphate + FAD (R00161, EC 2.7.7.2). Catalysed by riboflavin kinase / FMN adenylyltransferase: HBA49_01530.
4-Amino-5-hydroxymethyl-2-methylpyrimidine diphosphate + 2-(2-Carboxy-4-methylthiazol-5-yl)ethyl phosphate <=> Thiamin monophosphate. 4-Amino-5-hydroxymethyl-2-methylpyrimidine diphosphate + 2-(2-Carboxy-4-methylthiazol-5-yl)ethyl phosphate <=> Thiamin monophosphate + Diphosphate + CO2 (R10712, EC 2.5.1.3). Catalysed by hydroxymethylpyrimidine kinase / phosphomethylpyrimidine kinase / thiamine-phosphate diphosphorylase: HBA49_09175.
Thiamin monophosphate <=> Thiamin diphosphate. ATP + Thiamin monophosphate <=> ADP + Thiamin diphosphate (R00617, EC 2.7.4.16). Catalysed by thiamine-monophosphate kinase: HBA49_12575.
2-Methoxy-6-all-trans-polyprenyl-1,4-benzoquinol <=> 5-Methoxy-2-methyl-3-(all-trans-polyprenyl)benzene-1,4-diol. S-Adenosyl-L-methionine + 2-Methoxy-6-all-trans-polyprenyl-1,4-benzoquinol <=> S-Adenosyl-L-homocysteine + 5-Methoxy-2-methyl-3-(all-trans-polyprenyl)benzene-1,4-diol (R09737, EC 2.1.1.201). Catalysed by demethylmenaquinone methyltransferase / 2-methoxy-6-polyprenyl-1,4-benzoquinol methylase: HBA49_08510.
UDP-glucose <=> UDP-glucuronate. UDP-glucose + H2O + 2 NAD+ <=> UDP-glucuronate + 2 NADH + 2 H+ (R00286, EC 1.1.1.22). Catalysed by UDPglucose 6-dehydrogenase: HBA49_08765.
Nicotinate D-ribonucleotide <=> Deamino-NAD+. ATP + Nicotinate D-ribonucleotide <=> Diphosphate + Deamino-NAD+ (R03005, EC 2.7.7.1, 2.7.7.18). Catalysed by nicotinate-nucleotide adenylyltransferase: nadD (HBA49_03335); HTH-type transcriptional regulator, transcriptional repressor of NAD biosynthesis genes: HBA49_09425.
Deamino-NAD+ <=> NAD+. ATP + Deamino-NAD+ + Ammonia <=> AMP + Diphosphate + NAD+ (R00189, EC 6.3.1.5). Catalysed by NAD+ synthase: nadE (HBA49_03990).
(Z)-But-2-ene-1,2,3-tricarboxylate <=> (2S,3R)-3-Hydroxybutane-1,2,3-tricarboxylate. (2S,3R)-3-Hydroxybutane-1,2,3-tricarboxylate <=> (Z)-But-2-ene-1,2,3-tricarboxylate + H2O (R04425, EC 4.2.1.99). Catalysed by aconitate hydratase A / 2-methylisocitrate dehydratase: acnA.
L-Leucine <=> 4-Methyl-2-oxopentanoate. L-Leucine + 2-Oxoglutarate <=> 4-Methyl-2-oxopentanoate + L-Glutamate (R01090, EC 2.6.1.42). Catalysed by branched-chain amino acid aminotransferase: HBA49_02555.
Pyruvate <=> L-Alanine. L-Alanine + 2-Oxoglutarate <=> Pyruvate + L-Glutamate (R00258, EC 2.6.1.2). Catalysed by alanine-synthesizing transaminase: HBA49_05735.
Indoleglycerol phosphate <=> Indole. Indoleglycerol phosphate <=> Indole + D-Glyceraldehyde 3-phosphate (R02340, EC 4.2.1.20). Catalysed by tryptophan synthase alpha chain: trpA; tryptophan synthase beta chain: trpB.
5,10-Methylenetetrahydrofolate <=> 5-Methyltetrahydrofolate. 5-Methyltetrahydrofolate + NAD+ <=> 5,10-Methylenetetrahydrofolate + NADH + H+ (R07168, EC 1.5.1.54). Catalysed by methylenetetrahydrofolate reductase (NADH): HBA49_02415.
2-Oxo-3-hydroxy-4-phosphobutanoate <=> O-Phospho-4-hydroxy-L-threonine. O-Phospho-4-hydroxy-L-threonine + 2-Oxoglutarate <=> 2-Oxo-3-hydroxy-4-phosphobutanoate + L-Glutamate (R05085, EC 2.6.1.52). Catalysed by phosphoserine aminotransferase: serC.
Adenosine <=> Inosine. Adenosine + H2O <=> Inosine + Ammonia (R01560, EC 3.5.4.4). Catalysed by adenosine deaminase: HBA49_09700; purine-nucleoside/S-methyl-5'-thioadenosine phosphorylase / adenosine deaminase: pgeF.
Inosine <=> Hypoxanthine. Inosine + Orthophosphate <=> Hypoxanthine + alpha-D-Ribose 1-phosphate (R01863, EC 2.4.2.1). Catalysed by purine-nucleoside/S-methyl-5'-thioadenosine phosphorylase / adenosine deaminase: pgeF.
Thiamin monophosphate <=> Thiamine. Thiamin monophosphate + H2O <=> Thiamine + Orthophosphate (R02135, EC 3.1.3.100). Catalysed by ribosome biogenesis GTPase / thiamine phosphate phosphatase: rsgA (HBA49_10100).
Dethiobiotin <=> Biotin. Dethiobiotin + Sulfur donor + 2 S-Adenosyl-L-methionine + 2 e- + 2 H+ <=> Biotin + 2 L-Methionine + 2 5'-Deoxyadenosine (R01078, EC 2.8.1.6). Catalysed by biotin synthase: bioB (HBA49_07400).
L-Threonine <=> 2-Oxobutanoate. L-Threonine <=> 2-Oxobutanoate + Ammonia (R00996, EC 4.3.1.19). Catalysed by threonine dehydratase: ilvA (HBA49_02205).
S-Adenosyl-L-homocysteine <=> S-Ribosyl-L-homocysteine. S-Adenosyl-L-homocysteine + H2O <=> S-Ribosyl-L-homocysteine + Adenine (R00194, EC 3.2.2.9). Catalysed by adenosylhomocysteine nucleosidase: HBA49_05655.
Ammonia <=> L-Glutamine. ATP + L-Glutamate + Ammonia <=> ADP + Orthophosphate + L-Glutamine (R00253, EC 6.3.1.2). Catalysed by glutamine synthetase: glnA (HBA49_02615), HBA49_02705.
(2R)-3-Sulfolactate <=> 3-Sulfopyruvate. (2R)-3-Sulfolactate + NAD+ <=> 3-Sulfopyruvate + NADH + H+ (R07136, EC 1.1.1.37). Catalysed by malate dehydrogenase: HBA49_03455.
O-Phospho-L-homoserine <=> L-Threonine. O-Phospho-L-homoserine + H2O <=> L-Threonine + Orthophosphate (R01466, EC 4.2.3.1). Catalysed by threonine synthase: HBA49_02665.
GTP <=> (8S)-3',8-Cyclo-7,8-dihydroguanosine 5'-triphosphate. GTP + S-Adenosyl-L-methionine + Reduced acceptor <=> (8S)-3',8-Cyclo-7,8-dihydroguanosine 5'-triphosphate + 5'-Deoxyadenosine + L-Methionine + Acceptor (R09394, EC 4.1.99.22). Catalysed by GTP 3',8-cyclase: moaA (HBA49_11925).
(8S)-3',8-Cyclo-7,8-dihydroguanosine 5'-triphosphate <=> Precursor Z. (8S)-3',8-Cyclo-7,8-dihydroguanosine 5'-triphosphate + H2O <=> Precursor Z + Diphosphate (R11372, EC 4.6.1.17). Catalysed by cyclic pyranopterin monophosphate synthase: moaC (HBA49_11915).
Adenylated molybdopterin <=> Molybdoenzyme molybdenum cofactor. Adenylated molybdopterin + Molybdate <=> Molybdoenzyme molybdenum cofactor + AMP + H2O (R09735, EC 2.10.1.1). Catalysed by molybdopterin molybdotransferase: HBA49_10840, HBA49_11920.
L-Serine <=> Pyruvate. L-Serine <=> Pyruvate + Ammonia (R00220, EC 4.3.1.17, 4.3.1.19). Catalysed by L-serine dehydratase: HBA49_00890; threonine dehydratase: ilvA.
L-Glutamate + L-Cysteine <=> gamma-L-Glutamyl-L-cysteine. ATP + L-Glutamate + L-Cysteine <=> ADP + Orthophosphate + gamma-L-Glutamyl-L-cysteine (R00894, EC 6.3.2.2). Catalysed by glutamate---cysteine ligase / carboxylate-amine ligase: HBA49_05090.
1D-myo-Inositol 3-phosphate <=> myo-Inositol. 1D-myo-Inositol 3-phosphate + H2O <=> myo-Inositol + Orthophosphate (R01187, EC 3.1.3.25). Catalysed by myo-inositol-1(or 4)-monophosphatase: HBA49_01160, HBA49_02110.
alpha-D-Galactose <=> alpha-D-Galactose 1-phosphate. ATP + alpha-D-Galactose <=> ADP + alpha-D-Galactose 1-phosphate (R01092, EC 2.7.1.6). Catalysed by galactokinase: HBA49_02720.
1-Acyl-sn-glycerol 3-phosphate <=> Phosphatidate. Phosphatidate + CoA <=> 1-Acyl-sn-glycerol 3-phosphate + Acyl-CoA (R02241, EC 2.3.1.51). Catalysed by 1-acyl-sn-glycerol-3-phosphate acyltransferase: HBA49_02470.
1,2-Diacyl-sn-glycerol <=> Triacylglycerol. Triacylglycerol + CoA <=> 1,2-Diacyl-sn-glycerol + Acyl-CoA (R02251, EC 2.3.1.20). Catalysed by diacylglycerol O-acyltransferase / trehalose O-mycolyltransferase / mycolyltransferase Ag85: HBA49_05980, HBA49_09385.
(S)-1-Pyrroline-5-carboxylate <=> L-Proline. L-Proline + NAD+ <=> (S)-1-Pyrroline-5-carboxylate + NADH + H+ (R01248, EC 1.5.1.2). Catalysed by pyrroline-5-carboxylate reductase: proC.
Succinate semialdehyde <=> Succinate. Succinate semialdehyde + NAD+ + H2O <=> Succinate + NADH + H+ (R00713, EC 1.2.1.16). Catalysed by succinate-semialdehyde dehydrogenase / glutarate-semialdehyde dehydrogenase: HBA49_08305, HBA49_10675.
Succinate semialdehyde <=> Succinate. Succinate semialdehyde + NADP+ + H2O <=> Succinate + NADPH + H+ (R00714, EC 1.2.1.16, 1.2.1.79). Catalysed by succinate-semialdehyde dehydrogenase / glutarate-semialdehyde dehydrogenase: HBA49_08305, HBA49_10675.
Phosphatidate <=> CDP-diacylglycerol. CTP + Phosphatidate <=> Diphosphate + CDP-diacylglycerol (R01799, EC 2.7.7.41). Catalysed by phosphatidate cytidylyltransferase: HBA49_01755.
L-Arogenate <=> L-Phenylalanine. L-Arogenate <=> L-Phenylalanine + H2O + CO2 (R00691, EC 4.2.1.51). Catalysed by prephenate dehydratase: pheA.
Nitrate <=> Nitrite. Nitrate + Hydroquinone <=> Nitrite + Quinone + H2O (R09497, EC 1.7.5.1). Catalysed by nitrate reductase / nitrite oxidoreductase, alpha subunit: HBA49_11875; nitrate reductase / nitrite oxidoreductase, beta subunit: narH; nitrate reductase gamma subunit: narI.
Hexadecanoic acid <=> Palmitoyl-CoA. ATP + Hexadecanoic acid + CoA <=> AMP + Palmitoyl-CoA + Diphosphate (R01280, EC 6.2.1.3). Catalysed by long-chain-fatty-acid---CoA ligase: HBA49_03045, HBA49_08290.
D-Ribose 5-phosphate <=> 5-Phospho-alpha-D-ribose 1-diphosphate. ATP + D-Ribose 5-phosphate <=> AMP + 5-Phospho-alpha-D-ribose 1-diphosphate (R01049, EC 2.7.6.1). Catalysed by ribose-phosphate pyrophosphokinase: HBA49_11020.
D-Ribose 5-phosphate + D-Glyceraldehyde 3-phosphate + L-Glutamine <=> Pyridoxal phosphate. D-Ribose 5-phosphate + D-Glyceraldehyde 3-phosphate + L-Glutamine <=> Pyridoxal phosphate + L-Glutamate + 3 H2O + Orthophosphate (R10089, EC 4.3.3.6). Catalysed by pyridoxal 5'-phosphate synthase pdxS subunit: pdxS (HBA49_07280).
2-Oxoadipate <=> Glutaryl-CoA. 2-Oxoadipate + CoA + NAD+ <=> Glutaryl-CoA + CO2 + NADH + H+ (R01933, EC 1.2.1.-). Catalysed by dihydrolipoyl dehydrogenase: lpdA.
3-Oxostearoyl-[acp] <=> (3R)-3-Hydroxyoctadecanoyl-[acyl-carrier protein]. 3-Oxostearoyl-[acp] + NADPH + H+ <=> (3R)-3-Hydroxyoctadecanoyl-[acyl-carrier protein] + NADP+ (R07763, EC 1.1.1.100). Catalysed by 3-oxoacyl-[acyl-carrier protein] reductase: HBA49_07475, HBA49_11035.
CoA <=> Acyl-carrier protein. CoA + Apo-[acyl-carrier protein] <=> Adenosine 3',5'-bisphosphate + Acyl-carrier protein (R01625, EC 2.7.8.7). Catalysed by holo-[acyl-carrier protein] synthase: HBA49_03725; enterobactin synthetase component D / holo-[acyl-carrier protein] synthase: HBA49_01540.
Acyl-carrier protein <=> Pantetheine 4'-phosphate. Acyl-carrier protein + H2O <=> Pantetheine 4'-phosphate + Apo-[acyl-carrier protein] (R01623, EC 3.1.4.14). Catalysed by [acyl-carrier-protein] phosphodiesterase: HBA49_01545.
Acetyl-CoA <=> Malonyl-CoA. Malonyl-CoA + Pyruvate <=> Acetyl-CoA + Oxaloacetate (R00353, EC 2.1.3.1). Catalysed by methylmalonyl-CoA carboxyltransferase 5S subunit: HBA49_10305; methylmalonyl-CoA carboxyltransferase 12S subunit: HBA49_10310, HBA49_10315; methylmalonyl-CoA carboxyltransferase 1.3S subunit: HBA49_10320.
Propanoyl-CoA <=> Propanoyl phosphate. Propanoyl-CoA + Orthophosphate <=> Propanoyl phosphate + CoA (R00921, EC 2.3.1.8). Catalysed by phosphate acetyltransferase: pta.
Propanoyl-CoA <=> (S)-Methylmalonyl-CoA. (S)-Methylmalonyl-CoA + Pyruvate <=> Propanoyl-CoA + Oxaloacetate (R00930, EC 2.1.3.1). Catalysed by methylmalonyl-CoA carboxyltransferase 5S subunit: HBA49_10305.
Fumarate <=> L-Aspartate. L-Aspartate <=> Fumarate + Ammonia (R00490, EC 4.3.1.1). Catalysed by aspartate ammonia-lyase: aspA (HBA49_00325).
L-Glutamate <=> L-Glutamine. L-Glutamine + H2O <=> L-Glutamate + Ammonia (R00256, EC 3.5.1.2, 6.3.5.5). Catalysed by carbamoyl-phosphate synthase large subunit: carB; carbamoyl-phosphate synthase small subunit: carA; phosphoribosylformylglycinamidine synthase subunit PurQ / glutaminase: purQ.
L-Glutamate <=> D-Glutamate (R00260, EC 5.1.1.3). Catalysed by glutamate racemase: HBA49_03895.
L-Glutamate <=> (S)-1-Pyrroline-5-carboxylate. (S)-1-Pyrroline-5-carboxylate + NAD+ + 2 H2O <=> L-Glutamate + NADH + H+ (R00707, EC 1.2.1.88). Catalysed by RHH-type transcriptional regulator, proline utilization regulon repressor / proline dehydrogenase / delta 1-pyrroline-5-carboxylate dehydrogenase: HBA49_10960.
L-erythro-4-Hydroxyglutamate <=> L-1-Pyrroline-3-hydroxy-5-carboxylate. L-1-Pyrroline-3-hydroxy-5-carboxylate + NAD+ + 2 H2O <=> L-erythro-4-Hydroxyglutamate + NADH + H+ (R04444, EC 1.2.1.88). Catalysed by RHH-type transcriptional regulator, proline utilization regulon repressor / proline dehydrogenase / delta 1-pyrroline-5-carboxylate dehydrogenase: HBA49_10960.
L-erythro-4-Hydroxyglutamate <=> L-1-Pyrroline-3-hydroxy-5-carboxylate. L-1-Pyrroline-3-hydroxy-5-carboxylate + NADP+ + 2 H2O <=> L-erythro-4-Hydroxyglutamate + NADPH + H+ (R04445, EC 1.2.1.88). Catalysed by RHH-type transcriptional regulator, proline utilization regulon repressor / proline dehydrogenase / delta 1-pyrroline-5-carboxylate dehydrogenase: HBA49_10960.
L-erythro-4-Hydroxyglutamate <=> L-4-Hydroxyglutamate semialdehyde. L-erythro-4-Hydroxyglutamate + NADH + H+ <=> L-4-Hydroxyglutamate semialdehyde + NAD+ + H2O (R05051, EC 1.2.1.88). Catalysed by RHH-type transcriptional regulator, proline utilization regulon repressor / proline dehydrogenase / delta 1-pyrroline-5-carboxylate dehydrogenase: HBA49_10960.
Pyridoxine <=> Pyridoxine phosphate. ATP + Pyridoxine <=> ADP + Pyridoxine phosphate (R01909, EC 2.7.1.35). Catalysed by pyridoxine kinase: pdxY (HBA49_03000).
Acetyl phosphate <=> Acetate. Acetyl phosphate + H2O <=> Acetate + Orthophosphate (R00317, EC 3.6.1.7). Catalysed by acylphosphatase: HBA49_02010.
Pyruvate <=> Acetyl-CoA. Pyruvate + CoA + NAD+ <=> Acetyl-CoA + CO2 + NADH + H+ (R00209, EC 1.2.1.104). Catalysed by pyruvate dehydrogenase E1 component: aceE (HBA49_02795); dihydrolipoyl dehydrogenase: lpdA; pyruvate dehydrogenase E2 component (dihydrolipoyllysine-residue acetyltransferase): sucB (HBA49_02570).
Pyruvate <=> (R)-Lactate. (R)-Lactate + Acceptor <=> Pyruvate + Reduced acceptor (R00297, EC 1.1.99.6). Catalysed by D-lactate dehydrogenase: HBA49_07890.
Pyruvate <=> L-Cysteine. L-Cysteine + H2O <=> Hydrogen sulfide + Pyruvate + Ammonia (R00782, EC 4.4.1.13). Catalysed by cysteine-S-conjugate beta-lyase: HBA49_03160.
L-Cystine <=> Thiocysteine. L-Cystine + H2O <=> Pyruvate + Ammonia + Thiocysteine (R02408, EC 4.4.1.13). Catalysed by cysteine-S-conjugate beta-lyase: HBA49_03160.
D-Alanine <=> D-Alanyl-D-alanine. ATP + 2 D-Alanine <=> ADP + Orthophosphate + D-Alanyl-D-alanine (R01150, EC 6.3.2.4). Catalysed by D-alanine-D-alanine ligase: HBA49_12555.
Pyruvate <=> Mercaptopyruvate. Mercaptopyruvate + Thioredoxin <=> Hydrogen sulfide + Pyruvate + Thioredoxin disulfide (R03105, EC 2.8.1.2). Catalysed by thiosulfate/3-mercaptopyruvate sulfurtransferase: HBA49_05385, HBA49_09815.
L-Cysteine + [Enzyme]-cysteine <=> [Enzyme]-S-sulfanylcysteine. [Enzyme]-cysteine + L-Cysteine <=> [Enzyme]-S-sulfanylcysteine + L-Alanine (R07460, EC 2.8.1.7). Catalysed by cysteine desulfurase: HBA49_12080.
Phosphoenolpyruvate <=> Pyruvate. Nucleoside triphosphate + Pyruvate <=> NDP + Phosphoenolpyruvate (R02320, EC 2.7.1.40). Catalysed by pyruvate kinase: pyk.
2-Oxoglutarate <=> Succinyl-CoA. 2-Oxoglutarate + CoA + NAD+ <=> Succinyl-CoA + CO2 + NADH + H+ (R08549, EC 1.2.1.105). Catalysed by dihydrolipoyl dehydrogenase: lpdA; multifunctional 2-oxoglutarate metabolism enzyme: HBA49_11600.
D-Glutamate <=> D-Glutamine. D-Glutamine + H2O <=> D-Glutamate + Ammonia (R01579, EC 3.5.1.2). Catalysed by phosphoribosylformylglycinamidine synthase subunit PurQ / glutaminase: purQ.
D-Fructose 6-phosphate <=> D-Fructose 1,6-bisphosphate. Diphosphate + D-Fructose 6-phosphate <=> Orthophosphate + D-Fructose 1,6-bisphosphate (R00764, EC 2.7.1.90). Catalysed by ATP-dependent phosphofructokinase / diphosphate-dependent phosphofructokinase: HBA49_12310.
GTP <=> Guanosine 3'-diphosphate 5'-triphosphate. ATP + GTP <=> AMP + Guanosine 3'-diphosphate 5'-triphosphate (R00429, EC 2.7.6.5). Catalysed by GTP diphosphokinase / guanosine-3',5'-bis(diphosphate) 3'-diphosphatase: HBA49_00935; GTP pyrophosphokinase: HBA49_10380.
Guanosine 3'-diphosphate 5'-triphosphate <=> Guanosine 3',5'-bis(diphosphate). Guanosine 3'-diphosphate 5'-triphosphate + H2O <=> Guanosine 3',5'-bis(diphosphate) + Orthophosphate (R03409, EC 3.6.1.11, 3.6.1.40). Catalysed by exopolyphosphatase / guanosine-5'-triphosphate,3'-diphosphate pyrophosphatase: HBA49_08325, HBA49_11120.
Guanosine 3',5'-bis(diphosphate) <=> GDP. Guanosine 3',5'-bis(diphosphate) + H2O <=> GDP + Diphosphate (R00336, EC 3.1.7.2). Catalysed by GTP diphosphokinase / guanosine-3',5'-bis(diphosphate) 3'-diphosphatase: HBA49_00935.
GDP <=> GTP. GTP + Pyruvate <=> GDP + Phosphoenolpyruvate (R00430, EC 2.7.1.40). Catalysed by pyruvate kinase: pyk.
GTP <=> 3',5'-Cyclic GMP. GTP <=> 3',5'-Cyclic GMP + Diphosphate (R00434, EC 4.6.1.1). Catalysed by adenylate cyclase: HBA49_08130.
Guanosine <=> Guanine. Guanosine + H2O <=> Guanine + D-Ribose (R01677, EC 3.2.2.1). Catalysed by purine nucleosidase: HBA49_11635.
Guanine <=> GMP. GMP + Diphosphate <=> Guanine + 5-Phospho-alpha-D-ribose 1-diphosphate (R01229, EC 2.4.2.8). Catalysed by hypoxanthine phosphoribosyltransferase: hpt (HBA49_05010).
Xanthosine <=> Xanthine. Xanthosine + H2O <=> Xanthine + D-Ribose (R02143, EC 3.2.2.1). Catalysed by purine nucleosidase: HBA49_11635.
Xanthine <=> Xanthosine 5'-phosphate. Xanthosine 5'-phosphate + Diphosphate <=> Xanthine + 5-Phospho-alpha-D-ribose 1-diphosphate (R02142, EC 2.4.2.8). Catalysed by hypoxanthine phosphoribosyltransferase: hpt.
dGTP <=> dGMP. dGTP + H2O <=> dGMP + Diphosphate (R01855, EC 3.6.1.-). Catalysed by XTP/dITP diphosphohydrolase: rdgB (HBA49_03880).
dGTP <=> Deoxyguanosine. dGTP + H2O <=> Deoxyguanosine + Triphosphate (R01856, EC 3.1.5.1). Catalysed by dGTPase: HBA49_02925.
GTP <=> dGTP. GTP + Formate <=> dGTP + CO2 + H2O (R11633, EC 1.1.98.6). Catalysed by ribonucleoside-triphosphate reductase (formate): HBA49_08690.
Dihydrofolate <=> Folate. Dihydrofolate + NAD+ <=> Folate + NADH + H+ (R02235, EC 1.5.1.3). Catalysed by dihydrofolate reductase: HBA49_10610.
Folate <=> Tetrahydrofolate. Tetrahydrofolate + 2 NAD+ <=> Folate + 2 NADH + 2 H+ (R00937, EC 1.5.1.3). Catalysed by dihydrofolate reductase: HBA49_10610.
Folinic acid <=> 5,10-Methenyltetrahydrofolate. ATP + Folinic acid + H+ <=> ADP + Orthophosphate + 5,10-Methenyltetrahydrofolate (R02301, EC 6.3.3.2). Catalysed by 5-formyltetrahydrofolate cyclo-ligase: HBA49_10830.
Tetrahydrofolate <=> 10-Formyltetrahydrofolate. L-Methionyl-tRNA + 10-Formyltetrahydrofolate <=> Tetrahydrofolate + N-Formylmethionyl-tRNA (R03940, EC 2.1.2.9). Catalysed by methionyl-tRNA formyltransferase: HBA49_00700.
Tetrahydrofolate <=> 5,10-Methenyltetrahydrofolate. 5'-Phosphoribosylglycinamide + 5,10-Methenyltetrahydrofolate + H2O <=> 5'-Phosphoribosyl-N-formylglycinamide + Tetrahydrofolate (R04326, EC 2.1.2.2). Catalysed by phosphoribosylglycinamide formyltransferase 1: HBA49_10720.
Folate <=> Tetrahydrofolate. Tetrahydrofolate + 2 NADP+ <=> Folate + 2 NADPH + 2 H+ (R00940, EC 1.5.1.3). Catalysed by dihydrofolate reductase: HBA49_10610.
Dihydrofolate <=> Folate. Dihydrofolate + NADP+ <=> Folate + NADPH + H+ (R02236, EC 1.5.1.3). Catalysed by dihydrofolate reductase: HBA49_10610.
L-Methionine <=> Methanethiol. O-Acetyl-L-homoserine + Methanethiol <=> L-Methionine + Acetate (R00651, EC 2.5.1.49). Catalysed by O-acetylhomoserine (thiol)-lyase: HBA49_09645.
Thiosulfate <=> Sulfite. Thiosulfate + Cyanide ion <=> Sulfite + Thiocyanate (R01931, EC 2.8.1.1). Catalysed by thiosulfate/3-mercaptopyruvate sulfurtransferase: HBA49_05385, HBA49_09815.
Adenylyl sulfate <=> P1,P4-Bis(5'-adenosyl)tetraphosphate. Adenylyl sulfate + ATP <=> Sulfate + P1,P4-Bis(5'-adenosyl)tetraphosphate (R01618, EC 2.7.7.53). Catalysed by ATP adenylyltransferase: HBA49_01015.
AMP <=> Adenine. AMP + H2O <=> Adenine + D-Ribose 5-phosphate (R00182, EC 3.2.2.4). Catalysed by AMP nucleosidase: amn (HBA49_07455).
Adenosine <=> Adenine. Adenosine + H2O <=> Adenine + D-Ribose (R01245, EC 3.2.2.1). Catalysed by purine nucleosidase: HBA49_11635.
Adenosine <=> Adenine. Adenosine + Orthophosphate <=> Adenine + alpha-D-Ribose 1-phosphate (R01561, EC 2.4.2.1). Catalysed by purine-nucleoside/S-methyl-5'-thioadenosine phosphorylase / adenosine deaminase: pgeF.
AMP <=> Adenine. AMP + Diphosphate <=> Adenine + 5-Phospho-alpha-D-ribose 1-diphosphate (R00190, EC 2.4.2.7). Catalysed by adenine phosphoribosyltransferase: HBA49_00940.
P1,P4-Bis(5'-adenosyl)tetraphosphate <=> ADP. ADP + ATP <=> Orthophosphate + P1,P4-Bis(5'-adenosyl)tetraphosphate (R00126, EC 2.7.7.53). Catalysed by ATP adenylyltransferase: HBA49_01015.
ATP <=> 3',5'-Cyclic AMP. ATP <=> 3',5'-Cyclic AMP + Diphosphate (R00089, EC 4.6.1.1). Catalysed by adenylate cyclase: HBA49_08130.
dATP <=> dADP. dATP + Pyruvate <=> dADP + Phosphoenolpyruvate (R01138, EC 2.7.1.40). Catalysed by pyruvate kinase: pyk.
dADP <=> dAMP. ATP + dAMP <=> ADP + dADP (R01547, EC 2.7.4.3). Catalysed by adenylate kinase: HBA49_09260.
Deoxyadenosine <=> Deoxyinosine. Deoxyadenosine + H2O <=> Deoxyinosine + Ammonia (R02556, EC 3.5.4.4). Catalysed by adenosine deaminase: HBA49_09700.
ATP <=> dATP. ATP + Formate <=> dATP + CO2 + H2O (R11634, EC 1.1.98.6). Catalysed by ribonucleoside-triphosphate reductase (formate): HBA49_08690.
Cob(I)yrinate a,c diamide <=> Adenosyl cobyrinate a,c diamide. Cob(I)yrinate a,c diamide + ATP <=> Adenosyl cobyrinate a,c diamide + Triphosphate (R05220, EC 2.5.1.17). Catalysed by cob(I)alamin adenosyltransferase: HBA49_04255; cob(I)alamin adenosyltransferase: cobO.
1-(5'-Phosphoribosyl)-5-amino-4-imidazolecarboxamide <=> 5-Amino-4-imidazolecarboxyamide. 1-(5'-Phosphoribosyl)-5-amino-4-imidazolecarboxamide + Diphosphate <=> 5-Amino-4-imidazolecarboxyamide + 5-Phospho-alpha-D-ribose 1-diphosphate (R04378, EC 2.4.2.7). Catalysed by adenine phosphoribosyltransferase: HBA49_00940.
Inosine <=> Hypoxanthine. Inosine + H2O <=> Hypoxanthine + D-Ribose (R01770, EC 3.2.2.1, 3.2.2.2). Catalysed by purine nucleosidase: HBA49_11635; inosine/uridine nucleosidase: HBA49_09640.
IMP <=> Hypoxanthine. IMP + Diphosphate <=> Hypoxanthine + 5-Phospho-alpha-D-ribose 1-diphosphate (R01132, EC 2.4.2.8). Catalysed by hypoxanthine phosphoribosyltransferase: hpt.
Dimethylallyl diphosphate <=> tRNA containing 6-isopentenyladenosine. Dimethylallyl diphosphate + tRNA adenine <=> Diphosphate + tRNA containing 6-isopentenyladenosine (R01122, EC 2.5.1.75). Catalysed by tRNA dimethylallyltransferase: miaA (HBA49_01390).
3-Methyl-2-oxobutanoic acid <=> L-Valine. L-Valine + Pyruvate <=> 3-Methyl-2-oxobutanoic acid + L-Alanine (R01215, EC 2.6.1.66). Catalysed by alanine-synthesizing transaminase: HBA49_05735.
D-Fructose <=> D-Fructose 6-phosphate. ATP + D-Fructose <=> ADP + D-Fructose 6-phosphate (R00760, EC 2.7.1.4). Catalysed by fructokinase: HBA49_04960.
D-Fructose 1-phosphate <=> Glycerone phosphate. D-Fructose 1-phosphate <=> Glycerone phosphate + D-Glyceraldehyde (R02568, EC 4.1.2.13). Catalysed by fructose-bisphosphate aldolase, class II: fbaA.
D-Fructose 1-phosphate <=> D-Fructose 1,6-bisphosphate. ATP + D-Fructose 1-phosphate <=> ADP + D-Fructose 1,6-bisphosphate (R13203, EC 2.7.1.56). Catalysed by 1-phosphofructokinase: HBA49_01310.
D-Fructose <=> D-Fructose 1-phosphate. Protein N(pi)-phospho-L-histidine + D-Fructose <=> Protein histidine + D-Fructose 1-phosphate (R03232, EC 2.7.1.202). Catalysed by fructose PTS system EIIBC or EIIC component: HBA49_01315.
beta-D-Glucose <=> beta-D-Glucose 6-phosphate. ATP + beta-D-Glucose <=> ADP + beta-D-Glucose 6-phosphate (R01600, EC 2.7.1.2). Catalysed by glucokinase: HBA49_02475.
beta-D-Glucose <=> beta-D-Glucose 6-phosphate. Polyphosphate + beta-D-Glucose <=> Polyphosphate + beta-D-Glucose 6-phosphate (R02187, EC 2.7.1.63). Catalysed by polyphosphate glucokinase: HBA49_01165.
CTP <=> CMP. CTP + H2O <=> CMP + Diphosphate (R00515, EC 3.6.1.-). Catalysed by nucleoside triphosphate pyrophosphatase: maf (HBA49_09835).
Uridine <=> Uracil. Uridine + H2O <=> Uracil + D-Ribose (R01080, EC 3.2.2.3). Catalysed by inosine/uridine nucleosidase: HBA49_09640.
CDP <=> CMP. ATP + CMP <=> ADP + CDP (R00512, EC 2.7.4.25). Catalysed by CMP/dCMP kinase: HBA49_00020.
dCTP <=> dUTP. dCTP + H2O <=> dUTP + Ammonia (R02325, EC 3.5.4.13). Catalysed by dCTP deaminase: HBA49_05755.
dUDP <=> dUMP. ATP + dUMP <=> ADP + dUDP (R02098, EC 2.7.4.9). Catalysed by dTMP kinase: HBA49_10040.
dUTP <=> UTP. UTP + Formate <=> dUTP + CO2 + H2O (R11635, EC 1.1.98.6). Catalysed by ribonucleoside-triphosphate reductase (formate): HBA49_08690.
CTP <=> dCTP. CTP + Formate <=> dCTP + CO2 + H2O (R11636, EC 1.1.98.6). Catalysed by ribonucleoside-triphosphate reductase (formate): HBA49_08690.
L-Serine <=> Dehydroalanine. L-Serine <=> Dehydroalanine + H2O (R00590, EC 4.3.1.17). Catalysed by L-serine dehydratase: HBA49_00890.
L-Serine <=> 5,10-Methylenetetrahydromethanopterin. L-Serine + 5,6,7,8-Tetrahydromethanopterin <=> 5,10-Methylenetetrahydromethanopterin + Glycine + H2O (R09099, EC 2.1.2.1). Catalysed by glycine hydroxymethyltransferase: HBA49_11185.
Chitobiose <=> N-Acetyl-D-glucosamine. Chitobiose + H2O <=> 2 N-Acetyl-D-glucosamine (R00022, EC 3.2.1.52). Catalysed by beta-N-acetylhexosaminidase: HBA49_05805.
Uroporphyrinogen I <=> Coproporphyrinogen I. Uroporphyrinogen I <=> Coproporphyrinogen I + 4 CO2 (R04972, EC 4.1.1.37). Catalysed by uroporphyrinogen decarboxylase: hemE.
Protoporphyrin <=> Magnesium protoporphyrin. ATP + Protoporphyrin + Magnesium cation + H2O <=> ADP + Orthophosphate + Magnesium protoporphyrin + 2 H+ (R03877, EC 6.6.1.1). Catalysed by magnesium chelatase subunit I: HBA49_01645.
Heme <=> Heme O. Heme + H2O + trans,trans-Farnesyl diphosphate <=> Heme O + Diphosphate (R07411, EC 2.5.1.141). Catalysed by heme o synthase: HBA49_00605.
Heme O <=> Heme A. Heme O + H2O + 2 Acceptor <=> Heme A + 2 Reduced acceptor (R07412, EC 1.17.99.9). Catalysed by heme a synthase: HBA49_00445, HBA49_00590.
Hydroxyproline <=> L-1-Pyrroline-3-hydroxy-5-carboxylate. Hydroxyproline + NAD+ <=> L-1-Pyrroline-3-hydroxy-5-carboxylate + NADH + H+ (R03291, EC 1.5.1.2). Catalysed by pyrroline-5-carboxylate reductase: proC.
Hydroxyproline <=> L-1-Pyrroline-3-hydroxy-5-carboxylate. Hydroxyproline + NADP+ <=> L-1-Pyrroline-3-hydroxy-5-carboxylate + NADPH + H+ (R03293, EC 1.5.1.2). Catalysed by pyrroline-5-carboxylate reductase: proC.
alpha-D-Ribose 1-phosphate <=> D-Ribose 5-phosphate (R01057, EC 5.4.2.2). Catalysed by phosphoglucomutase: HBA49_04175.
UMP <=> UTP. UTP + H2O <=> UMP + Diphosphate (R00662, EC 3.6.1.-). Catalysed by nucleoside triphosphate pyrophosphatase: maf.
UMP <=> Uracil. UMP + Diphosphate <=> Uracil + 5-Phospho-alpha-D-ribose 1-diphosphate (R00966, EC 2.4.2.9). Catalysed by uracil phosphoribosyltransferase: upp (HBA49_09720); pyrimidine operon attenuation protein / uracil phosphoribosyltransferase: pyrR (HBA49_00765).
Thiamin diphosphate <=> Thiamin monophosphate. Thiamin diphosphate + H2O <=> Thiamin monophosphate + Orthophosphate (R00615, EC 3.6.1.-). Catalysed by ribosome biogenesis GTPase / thiamine phosphate phosphatase: rsgA.
Thiamin diphosphate <=> Thiamin triphosphate. Thiamin diphosphate + ADP <=> Thiamin triphosphate + AMP (R11319, EC 2.7.4.3). Catalysed by adenylate kinase: HBA49_09260.
